Nucleotide metabolism - Drosophila melanogaster (fruit fly)
KEGG pathway dme01232
Organism: Drosophila melanogaster (fruit fly) (Eukaryotes > Animals > Insects > Diptera)
The steps and any description are KEGG's general ones. This genome's genes are matched to them by orthology.
Class: Pathway map

Deoxyribonucleotide biosynthesis, ADP/GDP/CDP/UDP => dATP/dGTP/dCTP/dUTP (module M00053, complete in this genome):
1. ADP => dADP. dADP + Thioredoxin disulfide + H2O <=> Thioredoxin + ADP (R02017, EC 1.17.4.1). Catalysed by ribonucleoside-diphosphate reductase subunit M1: RnrL (Dmel_CG5371); ribonucleoside-diphosphate reductase subunit M2: RnrS (Dmel_CG8975).
2. dADP <=> dATP. ATP + dADP <=> ADP + dATP (R01137, EC 2.7.4.6). Catalysed by nucleoside-diphosphate kinase: CG15547 (Dmel_CG15547), awd (Dmel_CG2210), Dmel_CG5310, Dmel_CG8362.
3. New starting compound: GDP => dGDP. dGDP + Thioredoxin disulfide + H2O <=> GDP + Thioredoxin (R02019, EC 1.17.4.1). Catalysed by ribonucleoside-diphosphate reductase subunit M1: RnrL; ribonucleoside-diphosphate reductase subunit M2: RnrS.
4. dGDP <=> dGTP. ATP + dGDP <=> ADP + dGTP (R01857, EC 2.7.4.6). Catalysed by nucleoside-diphosphate kinase: CG15547, awd, Dmel_CG5310, Dmel_CG8362.
5. New starting compound: CDP => dCDP. dCDP + Thioredoxin disulfide + H2O <=> Thioredoxin + CDP (R02024, EC 1.17.4.1). Catalysed by ribonucleoside-diphosphate reductase subunit M1: RnrL; ribonucleoside-diphosphate reductase subunit M2: RnrS.
6. dCDP <=> dCTP. ATP + dCDP <=> ADP + dCTP (R02326, EC 2.7.4.6). Catalysed by nucleoside-diphosphate kinase: CG15547, awd, Dmel_CG5310, Dmel_CG8362.
7. New starting compound: UDP <=> dUDP. dUDP + Thioredoxin disulfide + H2O <=> Thioredoxin + UDP (R02018, EC 1.17.4.1). Catalysed by ribonucleoside-diphosphate reductase subunit M1: RnrL; ribonucleoside-diphosphate reductase subunit M2: RnrS.
8. dUDP <=> dUTP. ATP + dUDP <=> ADP + dUTP (R02331, EC 2.7.4.6). Catalysed by nucleoside-diphosphate kinase: CG15547, awd, Dmel_CG5310, Dmel_CG8362.

Adenine ribonucleotide degradation, AMP => Urate (module M00958, complete in this genome):
1. AMP => IMP. AMP + H2O <=> IMP + Ammonia (R00181, EC 3.5.4.6). Catalysed by AMP deaminase: AMPdeam (Dmel_CG32626).
2. IMP => Inosine. IMP + H2O <=> Inosine + Orthophosphate (R01126, EC 3.1.3.5). Catalysed by 5'-nucleotidase: CG11883 (Dmel_CG11883), Nt5b (Dmel_CG32549); 5'-nucleotidase: CG30103 (Dmel_CG30103), NT5E-2 (Dmel_CG30104), veil (Dmel_CG4827).
3. From the substrate of step 1: AMP => Adenosine. AMP + H2O <=> Adenosine + Orthophosphate (R00183, EC 3.1.3.5). Catalysed by 5'-nucleotidase: CG11883, Nt5b; 5'-nucleotidase: CG30103, NT5E-2, veil.
4. Adenosine => Inosine. Adenosine + H2O <=> Inosine + Ammonia (R01560, EC 3.5.4.4). Catalysed by adenosine deaminase CECR1: Adgf-E (Dmel_CG10143), Adgf-A2 (Dmel_CG32178), Adgf-A (Dmel_CG5992), Adgf-B (Dmel_CG5998), Adgf-C (Dmel_CG9345), Adgf-D (Dmel_CG9621).
5. Inosine <=> Hypoxanthine. Inosine + Orthophosphate <=> Hypoxanthine + alpha-D-Ribose 1-phosphate (R01863, EC 2.4.2.1). Catalysed by purine-nucleoside phosphorylase: CG16758 (Dmel_CG16758), CG18128 (Dmel_CG18128).
6. Hypoxanthine => Xanthine. Hypoxanthine + NAD+ + H2O <=> Xanthine + NADH + H+ (R01768, EC 1.17.1.4). Catalysed by xanthine dehydrogenase/oxidase: AOX4 (Dmel_CG18516), AOX2 (Dmel_CG18519), AOX1 (Dmel_CG18522), AOX3 (Dmel_CG6045), ry (Dmel_CG7642). Alternatively: Hypoxanthine + Oxygen + H2O <=> Xanthine + Hydrogen peroxide (R01769, EC 1.17.3.2). Catalysed by xanthine dehydrogenase/oxidase: AOX4, AOX2, AOX1, AOX3, ry.
7. Xanthine => Urate. Xanthine + NAD+ + H2O <=> Urate + NADH + H+ (R02103, EC 1.17.1.4). Catalysed by xanthine dehydrogenase/oxidase: AOX4, AOX2, AOX1, AOX3, ry. Alternatively: Xanthine + H2O + Oxygen <=> Urate + Hydrogen peroxide (R02107, EC 1.17.3.2). Catalysed by xanthine dehydrogenase/oxidase: AOX4, AOX2, AOX1, AOX3, ry.

Pyrimidine deoxyribonucleotide biosynthesis, UDP => dTTP (module M00938, complete in this genome):
1. UDP <=> dUDP. Reaction R02018 (RnrL, RnrS), as in step 7 of module M00053.
2. dUDP <=> dUTP. Reaction R02331 (CG15547, awd, Dmel_CG5310, Dmel_CG8362), as in step 8 of module M00053.
3. dUTP => dUMP. dUTP + H2O <=> dUMP + Diphosphate (R02100, EC 3.6.1.23). Catalysed by dUTP diphosphatase: dUTPase (Dmel_CG4584).
4. dUMP => dTMP. dUMP + 5,10-Methylenetetrahydrofolate <=> Dihydrofolate + dTMP (R02101, EC 2.1.1.45). Catalysed by thymidylate synthase: Ts (Dmel_CG3181).
5. dTMP => dTDP. ATP + dTMP <=> ADP + dTDP (R02094, EC 2.7.4.9). Catalysed by dTMP kinase: CG5757 (Dmel_CG5757).
6. dTDP <=> dTTP. ATP + dTDP <=> ADP + dTTP (R02093, EC 2.7.4.6). Catalysed by nucleoside-diphosphate kinase: CG15547, awd, Dmel_CG5310, Dmel_CG8362.

Adenine ribonucleotide biosynthesis, IMP => ADP,ATP (module M00049, complete in this genome):
1. IMP => N6-(1,2-Dicarboxyethyl)-AMP. GTP + IMP + L-Aspartate <=> GDP + Orthophosphate + N6-(1,2-Dicarboxyethyl)-AMP (R01135, EC 6.3.4.4). Catalysed by adenylosuccinate synthase: Adss (Dmel_CG17273).
2. N6-(1,2-Dicarboxyethyl)-AMP => AMP. N6-(1,2-Dicarboxyethyl)-AMP <=> Fumarate + AMP (R01083, EC 4.3.2.2). Catalysed by adenylosuccinate lyase: Adsl (Dmel_CG3590).
3. AMP <=> ADP. ATP + AMP <=> 2 ADP (R00127, EC 2.7.4.3). Catalysed by adenylate kinase: Ak1 (Dmel_CG17146), Ak2 (Dmel_CG3140); adenylate kinase: Ak6 (Dmel_CG8816). Alternatively: Nucleoside triphosphate + AMP <=> NDP + ADP (R00333, EC 2.7.4.10). Catalysed by nucleoside-triphosphate--adenylate kinase: Ak3 (Dmel_CG6612).
4. ADP <=> ATP. ATP + NDP <=> ADP + Nucleoside triphosphate (R00331, EC 2.7.4.6). Catalysed by nucleoside-diphosphate kinase: CG15547, awd, Dmel_CG5310, Dmel_CG8362.

Guanine ribonucleotide biosynthesis, IMP => GDP,GTP (module M00050, complete in this genome):
1. IMP => Xanthosine 5'-phosphate. IMP + NAD+ + H2O <=> Xanthosine 5'-phosphate + NADH + H+ (R01130, EC 1.1.1.205). Catalysed by IMP dehydrogenase: ras (Dmel_CG1799).
2. Xanthosine 5'-phosphate => GMP. ATP + Xanthosine 5'-phosphate + Ammonia <=> AMP + Diphosphate + GMP (R01230, EC 6.3.5.2). Catalysed by GMP synthase (glutamine-hydrolysing): bur (Dmel_CG9242). Alternatively: ATP + Xanthosine 5'-phosphate + L-Glutamine + H2O <=> AMP + Diphosphate + GMP + L-Glutamate (R01231, EC 6.3.5.2). Catalysed by GMP synthase (glutamine-hydrolysing): bur.
3. GMP <=> GDP. ATP + GMP <=> ADP + GDP (R00332, EC 2.7.4.8). Catalysed by guanylate kinase: CG11811 (Dmel_CG11811).
4. GDP <=> GTP. ATP + GDP <=> ADP + GTP (R00330, EC 2.7.4.6). Catalysed by nucleoside-diphosphate kinase: CG15547, awd, Dmel_CG5310, Dmel_CG8362.

Pyrimidine ribonucleotide biosynthesis, UMP => UDP/UTP,CDP/CTP (module M00052, complete in this genome):
1. UMP <=> UDP. ATP + UMP <=> ADP + UDP (R00158, EC 2.7.4.14). Catalysed by UMP-CMP kinase: Cmpk (Dmel_CG6092).
2. UDP <=> UTP. ATP + UDP <=> ADP + UTP (R00156, EC 2.7.4.6). Catalysed by nucleoside-diphosphate kinase: CG15547, awd, Dmel_CG5310, Dmel_CG8362.
3. UTP => CTP. ATP + UTP + Ammonia <=> ADP + Orthophosphate + CTP (R00571, EC 6.3.4.2). Catalysed by CTP synthase: Ctps (Dmel_CG45070). Alternatively: ATP + UTP + L-Glutamine + H2O <=> ADP + Orthophosphate + CTP + L-Glutamate (R00573, EC 6.3.4.2). Catalysed by CTP synthase: Ctps.
4. CTP <=> CDP. ATP + CDP <=> ADP + CTP (R00570, EC 2.7.4.6). Catalysed by nucleoside-diphosphate kinase: CG15547, awd, Dmel_CG5310, Dmel_CG8362.

Guanine ribonucleotide degradation, GMP => Urate (module M00959, complete in this genome):
1. GMP => Guanosine. GMP + H2O <=> Guanosine + Orthophosphate (R01227, EC 3.1.3.5). Catalysed by 5'-nucleotidase: CG11883, Nt5b; 5'-nucleotidase: CG30103, NT5E-2, veil.
2. Guanosine <=> Guanine. Guanosine + Orthophosphate <=> Guanine + alpha-D-Ribose 1-phosphate (R02147, EC 2.4.2.1). Catalysed by purine-nucleoside phosphorylase: CG16758, CG18128.
3. Guanine => Xanthine. Guanine + H2O <=> Xanthine + Ammonia (R01676, EC 3.5.4.3). Catalysed by guanine deaminase: DhpD (Dmel_CG18143).
4. Xanthine => Urate. Reaction R02103 (AOX4, AOX2, AOX1, AOX3, ry), as in step 7 of module M00958. Alternatively: Reaction R02107 (AOX4, AOX2, AOX1, AOX3, ry), as in step 7 of module M00958.

Further reactions:
  Adenine <=> AMP. AMP + Diphosphate <=> Adenine + 5-Phospho-alpha-D-ribose 1-diphosphate (R00190, EC 2.4.2.7). Catalysed by adenine phosphoribosyltransferase: Aprt (Dmel_CG18315).
  GDP => GMP. GDP + H2O <=> GMP + Orthophosphate (R00328, EC 3.6.1.6). Catalysed by ectonucleoside triphosphate diphosphohydrolase 5/6: NTPase (Dmel_CG3059); soluble calcium-activated nucleotidase 1: CG5276 (Dmel_CG5276).
  Deoxyguanosine => dGMP. ATP + Deoxyguanosine <=> ADP + dGMP (R01967, EC 2.7.1.145). Catalysed by deoxynucleoside kinase: dnk (Dmel_CG5452).
  dGMP => Deoxyguanosine. dGMP + H2O <=> Deoxyguanosine + Orthophosphate (R01968, EC 3.1.3.5). Catalysed by 5'-nucleotidase: CG11883, Nt5b; 5'-nucleotidase: CG30103, NT5E-2, veil.
  Deoxyguanosine <=> Guanine. Deoxyguanosine + Orthophosphate <=> Guanine + 2-Deoxy-D-ribose 1-phosphate (R01969, EC 2.4.2.1). Catalysed by purine-nucleoside phosphorylase: CG16758, CG18128.
  dGMP <=> dGDP. ATP + dGMP <=> ADP + dGDP (R02090, EC 2.7.4.8). Catalysed by guanylate kinase: CG11811.
  UMP => Uridine. UMP + H2O <=> Uridine + Orthophosphate (R00963, EC 3.1.3.5). Catalysed by 5'-nucleotidase: CG11883, Nt5b; 5'-nucleotidase: CG30103, NT5E-2, veil.
  Uridine => UMP. ATP + Uridine <=> ADP + UMP (R00964, EC 2.7.1.48). Catalysed by uridine kinase: l(2)k01209 (Dmel_CG4798), Uck (Dmel_CG6364).
  Uridine => UMP. GTP + Uridine <=> GDP + UMP (R00968, EC 2.7.1.48). Catalysed by uridine kinase: l(2)k01209, Uck.
  Uridine <=> Uracil. Uridine + Orthophosphate <=> Uracil + alpha-D-Ribose 1-phosphate (R01876, EC 2.4.2.3). Catalysed by uridine phosphorylase: CG17224 (Dmel_CG17224), CG3788 (Dmel_CG3788), CG6330 (Dmel_CG6330).
  CMP => Cytidine. CMP + H2O <=> Cytidine + Orthophosphate (R00511, EC 3.1.3.5, 3.1.3.91). Catalysed by 5'-nucleotidase: CG11883, Nt5b; 5'-nucleotidase: CG30103, NT5E-2, veil; 7-methylguanosine nucleotidase: cN-IIIB (Dmel_CG3362).
  Cytidine => CMP. ATP + Cytidine <=> ADP + CMP (R00513, EC 2.7.1.48). Catalysed by uridine kinase: l(2)k01209, Uck.
  CMP <=> CDP. ATP + CMP <=> ADP + CDP (R00512, EC 2.7.4.14). Catalysed by UMP-CMP kinase: Cmpk.
  Cytidine => CMP. GTP + Cytidine <=> GDP + CMP (R00517, EC 2.7.1.48). Catalysed by uridine kinase: l(2)k01209, Uck.
  Cytidine => Uridine. Cytidine + H2O <=> Uridine + Ammonia (R01878, EC 3.5.4.5). Catalysed by cytidine deaminase: CG8349 (Dmel_CG8349), CG8353 (Dmel_CG8353), CG8360 (Dmel_CG8360).
  dCMP => dUMP. dCMP + H2O <=> dUMP + Ammonia (R01663, EC 3.5.4.12). Catalysed by dCMP deaminase: CG6951 (Dmel_CG6951).
  dUMP => dUDP. ATP + dUMP <=> ADP + dUDP (R02098, EC 2.7.4.9). Catalysed by dTMP kinase: CG5757.
  dUMP => Deoxyuridine. dUMP + H2O <=> Deoxyuridine + Orthophosphate (R02102, EC 3.1.3.5). Catalysed by 5'-nucleotidase: CG11883, Nt5b; 5'-nucleotidase: CG30103, NT5E-2, veil.
  Deoxyuridine => dUMP. ATP + Deoxyuridine <=> ADP + dUMP (R02099, EC 2.7.1.145). Catalysed by deoxynucleoside kinase: dnk.
  dCMP => Deoxycytidine. dCMP + H2O <=> Deoxycytidine + Orthophosphate (R01664, EC 3.1.3.5). Catalysed by 5'-nucleotidase: CG11883, Nt5b; 5'-nucleotidase: CG30103, NT5E-2, veil.
  Deoxycytidine => dCMP. ATP + Deoxycytidine <=> ADP + dCMP (R01666, EC 2.7.1.145). Catalysed by deoxynucleoside kinase: dnk.
  dCMP <=> dCDP. ATP + dCMP <=> ADP + dCDP (R01665, EC 2.7.4.14). Catalysed by UMP-CMP kinase: Cmpk.
  Deoxycytidine => Deoxyuridine. Deoxycytidine + H2O <=> Deoxyuridine + Ammonia (R02485, EC 3.5.4.5). Catalysed by cytidine deaminase: CG8349, CG8353, CG8360.
  dTMP => Thymidine. dTMP + H2O <=> Thymidine + Orthophosphate (R01569, EC 3.1.3.5). Catalysed by 5'-nucleotidase: CG11883, Nt5b; 5'-nucleotidase: CG30103, NT5E-2, veil.
  Thymidine => dTMP. ATP + Thymidine <=> ADP + dTMP (R01567, EC 2.7.1.145). Catalysed by deoxynucleoside kinase: dnk.
  Adenosine <=> AMP. ATP + Adenosine <=> ADP + AMP (R00185, EC 2.7.1.20). Catalysed by adenosine kinase: Adk2 (Dmel_CG11255), Adk3 (Dmel_CG1851), Adk1 (Dmel_CG3809).
  Adenosine <=> Adenine. Adenosine + Orthophosphate <=> Adenine + alpha-D-Ribose 1-phosphate (R01561, EC 2.4.2.1). Catalysed by purine-nucleoside phosphorylase: CG16758, CG18128.
  Xanthosine 5'-phosphate => Xanthosine. Xanthosine 5'-phosphate + H2O <=> Xanthosine + Orthophosphate (R02719, EC 3.1.3.5). Catalysed by 5'-nucleotidase: CG11883, Nt5b; 5'-nucleotidase: CG30103, NT5E-2, veil.
  Xanthosine <=> Xanthine. Xanthosine + Orthophosphate <=> Xanthine + alpha-D-Ribose 1-phosphate (R02297, EC 2.4.2.1). Catalysed by purine-nucleoside phosphorylase: CG16758, CG18128.
  ATP => ADP. ATP + H2O <=> ADP + Orthophosphate (R00086, EC 3.6.1.15). Catalysed by nucleoside-triphosphatase: CG10581 (Dmel_CG10581).
  XTP => Xanthosine 5'-phosphate. XTP + H2O <=> Xanthosine 5'-phosphate + Diphosphate (R02720, EC 3.6.1.66). Catalysed by XTP/dITP diphosphohydrolase: CG8891 (Dmel_CG8891).
  dIDP <=> dITP. ATP + dIDP <=> ADP + dITP (R03530, EC 2.7.4.6). Catalysed by nucleoside-diphosphate kinase: CG15547, awd, Dmel_CG5310, Dmel_CG8362.
  dITP => 2'-Deoxyinosine 5'-phosphate. dITP + H2O <=> 2'-Deoxyinosine 5'-phosphate + Diphosphate (R03531, EC 3.6.1.66). Catalysed by XTP/dITP diphosphohydrolase: CG8891.
  2'-Deoxyinosine 5'-phosphate => Deoxyinosine. 2'-Deoxyinosine 5'-phosphate + H2O <=> Deoxyinosine + Orthophosphate (R12958, EC 3.1.3.5). Catalysed by 5'-nucleotidase: CG11883, Nt5b; 5'-nucleotidase: CG30103, NT5E-2, veil.
  Deoxyinosine <=> Hypoxanthine. Deoxyinosine + Orthophosphate <=> Hypoxanthine + 2-Deoxy-D-ribose 1-phosphate (R02748, EC 2.4.2.1). Catalysed by purine-nucleoside phosphorylase: CG16758, CG18128.
  IDP <=> ITP. ATP + IDP <=> ADP + ITP (R00722, EC 2.7.4.6). Catalysed by nucleoside-diphosphate kinase: CG15547, awd, Dmel_CG5310, Dmel_CG8362.
  IDP => IMP. IDP + H2O <=> IMP + Orthophosphate (R00961, EC 3.6.1.6). Catalysed by ectonucleoside triphosphate diphosphohydrolase 5/6: NTPase; soluble calcium-activated nucleotidase 1: CG5276.
  dAMP <=> dADP. ATP + dAMP <=> ADP + dADP (R01547, EC 2.7.4.3). Catalysed by adenylate kinase: Ak1, Ak2; adenylate kinase: Ak6.
  dAMP => Deoxyadenosine. dAMP + H2O <=> Deoxyadenosine + Orthophosphate (R02088, EC 3.1.3.5). Catalysed by 5'-nucleotidase: CG11883, Nt5b; 5'-nucleotidase: CG30103, NT5E-2, veil.
  Deoxyadenosine => dAMP. ATP + Deoxyadenosine <=> ADP + dAMP (R02089, EC 2.7.1.145). Catalysed by deoxynucleoside kinase: dnk.
  Deoxyadenosine => Deoxyinosine. Deoxyadenosine + H2O <=> Deoxyinosine + Ammonia (R02556, EC 3.5.4.4). Catalysed by adenosine deaminase CECR1: Adgf-E, Adgf-A2, Adgf-A, Adgf-B, Adgf-C, Adgf-D.
  Deoxyadenosine <=> Adenine. Deoxyadenosine + Orthophosphate <=> Adenine + 2-Deoxy-D-ribose 1-phosphate (R02557, EC 2.4.2.1). Catalysed by purine-nucleoside phosphorylase: CG16758, CG18128.

Modules complete in this genome:
  Adenine ribonucleotide biosynthesis, IMP => ADP,ATP (M00049)
  Guanine ribonucleotide biosynthesis, IMP => GDP,GTP (M00050)
  Pyrimidine ribonucleotide biosynthesis, UMP => UDP/UTP,CDP/CTP (M00052)
  Deoxyribonucleotide biosynthesis, ADP/GDP/CDP/UDP => dATP/dGTP/dCTP/dUTP (M00053)
  Pyrimidine deoxyribonucleotide biosynthesis, UDP => dTTP (M00938)
  Guanine ribonucleotide degradation, GMP => Urate (M00959)
  Adenine ribonucleotide degradation, AMP => Urate (M00958)
